# De Novo Triacylglycerol Biosynthesis TG(a-25:0/a-17:0/i-15:0) (SMP0107126, PW108167)

Organism: Rattus norvegicus
Category: Metabolic

## Reactions
1. NADH + Dihydroxyacetone phosphate + Hydrogen Ion => NAD + Glycerol 3-phosphate; enzyme: Glycerol-3-phosphate dehydrogenase [NAD(+)], cytoplasmic (Gpd1l)
2. Anteisopentacosanoyl-CoA + Glycerol 3-phosphate => Coenzyme A + LPA(a-25:0/0:0); enzyme: Glycerol-3-phosphate acyltransferase 2, mitochondrial (Gpat2)
3. Transport: LPA(a-25:0/0:0) [Mitochondrial Outer Membrane] => LPA(a-25:0/0:0) [Endoplasmic Reticulum Membrane]
4. LPA(a-25:0/0:0) + Anteisoheptadecanoyl-CoA => Coenzyme A + PA(a-25:0/a-17:0); enzyme: 1-acylglycerol-3-phosphate O-acyltransferase 1
5. PA(a-25:0/a-17:0) + Water => DG(a-25:0/a-17:0/0:0) + Phosphate; enzyme: Lipin 2
6. DG(a-25:0/a-17:0/0:0) + Isopentadecanoyl-CoA => Coenzyme A + TG(a-25:0/a-17:0/i-15:0); enzyme: Diacylglycerol O-acyltransferase (Dgat1)

## Linked pathways
Glycolysis via Dihydroxyacetone phosphate

## Proteins
Glycerol-3-phosphate dehydrogenase [NAD(+)] (Gpd1l, D3ZAP9); Glycerol-3-phosphate acyltransferase 2, mitochondrial (Gpat2, D3ZI76); 1-acylglycerol-3-phosphate O-acyltransferase 1; Lipin 2; Diacylglycerol O-acyltransferase 1 (Dgat1, Q9ERM3)

## Metabolites
Anteisoheptadecanoyl-CoA; Anteisopentacosanoyl-CoA; Coenzyme A; DG(a-25:0/a-17:0/0:0); Dihydroxyacetone phosphate; Glycerol 3-phosphate; Hydrogen Ion; Isopentadecanoyl-CoA; LPA(a-25:0/0:0); NAD; NADH; PA(a-25:0/a-17:0); Phosphate; TG(a-25:0/a-17:0/i-15:0); Water

## Summary
A triglyceride (TG, triacylglycerol, TAG, or triacylglyceride) is an ester derived from glycerol and three fatty acids. Triglycerides are the main constituents of body fat in humans and other animals, as well as vegetable fat. They are also present in the blood to enable the bidirectional transference of adipose fat and blood glucose from the liver, and are a major component of human skin oils (Wikipedia). De novo biosynthesis of triglycerides is also known as the phosphatidic acid pathway, and it is mainly associated with the liver and adipose tissue. All membrane-localized enzymes are coloured dark green in the image. First, dihydroxyacetone phosphate (or glycerone phosphate) from glycolysis is used by the cytosolic enzyme glycerol-3-phosphate dehydrogenase [NAD(+)] to synthesize sn-glycerol 3-phosphate. Second, the mitochondrial outer membrane enzyme glycerol-3-phosphate acyltransferase esterifies an acyl-group to the sn-1 position of sn-glycerol 3-phosphate to form 1-acyl-sn-glycerol 3-phosphate (lysophosphatidic acid or LPA). The next three steps are localized to the endoplasmic reticulum membrane. The enzyme 1-acyl-sn-glycerol-3-phosphate acyltransferase converts LPA into phosphatidic acid (1,2-diacyl-sn-glycerol 3-phosphate) by esterifying an acyl-group to the sn-2 position of the glycerol backbone. Next, magnesium-dependent phosphatidate phosphatase catalyzes the conversion of phosphatidic acid into diacylglycerol. Last, the enzyme diacylglycerol O-acyltransferase synthesizes triacylglycerol from diacylglycerol and a fatty acyl-CoA.